ecModel (SysBioChalmers/EnzymeConstrained_humanModels): Transport (part 71 of 114)
Organism: Homo sapiens
21726 reactions and 2353 genes.
The model file names no subsystems; reactions are grouped by the subsystem or pathway that their identifiers have in BiGG, VMH, KEGG or MetaCyc, so a group may be only a fragment of its pathway.

reaction | equation | compartment | EC | gene rule | PMID
HMR_0274No14: (No14) | 4.62963e-05 prot_Q0Z7S8 [extracellular] + pmet_HMR_0274 [extracellular] -> (6Z,9Z)-octadecadienoic acid [cytosol] | several | - | FABP9 | -
HMR_0278No1: (No1) | 4.62963e-05 prot_Q9Y2P4 [extracellular] + pmet_HMR_0278 [extracellular] -> nonadecylic acid [cytosol] | several | - | SLC27A6 | -
HMR_0278No2: (No2) | 4.62963e-05 prot_P05413 [extracellular] + pmet_HMR_0278 [extracellular] -> nonadecylic acid [cytosol] | several | - | FABP3 | -
HMR_0278No3: (No3) | 4.62963e-05 prot_Q6PCB7 [extracellular] + pmet_HMR_0278 [extracellular] -> nonadecylic acid [cytosol] | several | - | SLC27A1 | -
HMR_0278No4: (No4) | 4.62963e-05 prot_P16671 [extracellular] + pmet_HMR_0278 [extracellular] -> nonadecylic acid [cytosol] | several | - | CD36 | -
HMR_0278No5: (No5) | 4.62963e-05 prot_Q5K4L6 [extracellular] + pmet_HMR_0278 [extracellular] -> nonadecylic acid [cytosol] | several | - | SLC27A3 | -
HMR_0278No6: (No6) | 4.62963e-05 prot_P12104 [extracellular] + pmet_HMR_0278 [extracellular] -> nonadecylic acid [cytosol] | several | - | FABP2 | -
HMR_0278No7: (No7) | 4.62963e-05 prot_P07148 [extracellular] + pmet_HMR_0278 [extracellular] -> nonadecylic acid [cytosol] | several | - | FABP1 | -
HMR_0278No8: (No8) | 4.62963e-05 prot_O15540 [extracellular] + pmet_HMR_0278 [extracellular] -> nonadecylic acid [cytosol] | several | - | FABP7 | -
HMR_0278No9: (No9) | 4.62963e-05 prot_Q01469 [extracellular] + pmet_HMR_0278 [extracellular] -> nonadecylic acid [cytosol] | several | - | FABP5 | -
HMR_0278No10: (No10) | 4.62963e-05 prot_Q6P1M0 [extracellular] + pmet_HMR_0278 [extracellular] -> nonadecylic acid [cytosol] | several | - | SLC27A4 | -
HMR_0278No11: (No11) | 4.62963e-05 prot_P51161 [extracellular] + pmet_HMR_0278 [extracellular] -> nonadecylic acid [cytosol] | several | - | FABP6 | -
HMR_0278No12: (No12) | 4.62963e-05 prot_P15090 [extracellular] + pmet_HMR_0278 [extracellular] -> nonadecylic acid [cytosol] | several | - | FABP4 | -
HMR_0278No13: (No13) | 4.62963e-05 prot_A6NFH5 [extracellular] + pmet_HMR_0278 [extracellular] -> nonadecylic acid [cytosol] | several | - | FABP12 | -
HMR_0278No14: (No14) | 4.62963e-05 prot_Q0Z7S8 [extracellular] + pmet_HMR_0278 [extracellular] -> nonadecylic acid [cytosol] | several | - | FABP9 | -
HMR_0282No1: (No1) | 4.62963e-05 prot_Q9Y2P4 [extracellular] + pmet_HMR_0282 [extracellular] -> eicosanoate [cytosol] | several | - | SLC27A6 | -
HMR_0282No2: (No2) | 4.62963e-05 prot_P05413 [extracellular] + pmet_HMR_0282 [extracellular] -> eicosanoate [cytosol] | several | - | FABP3 | -
HMR_0282No3: (No3) | 4.62963e-05 prot_Q6PCB7 [extracellular] + pmet_HMR_0282 [extracellular] -> eicosanoate [cytosol] | several | - | SLC27A1 | -
HMR_0282No4: (No4) | 4.62963e-05 prot_P16671 [extracellular] + pmet_HMR_0282 [extracellular] -> eicosanoate [cytosol] | several | - | CD36 | -
HMR_0282No5: (No5) | 4.62963e-05 prot_Q5K4L6 [extracellular] + pmet_HMR_0282 [extracellular] -> eicosanoate [cytosol] | several | - | SLC27A3 | -
HMR_0282No6: (No6) | 4.62963e-05 prot_P12104 [extracellular] + pmet_HMR_0282 [extracellular] -> eicosanoate [cytosol] | several | - | FABP2 | -
HMR_0282No7: (No7) | 4.62963e-05 prot_P07148 [extracellular] + pmet_HMR_0282 [extracellular] -> eicosanoate [cytosol] | several | - | FABP1 | -
HMR_0282No8: (No8) | 4.62963e-05 prot_O15540 [extracellular] + pmet_HMR_0282 [extracellular] -> eicosanoate [cytosol] | several | - | FABP7 | -
HMR_0282No9: (No9) | 4.62963e-05 prot_Q01469 [extracellular] + pmet_HMR_0282 [extracellular] -> eicosanoate [cytosol] | several | - | FABP5 | -
HMR_0282No10: (No10) | 4.62963e-05 prot_Q6P1M0 [extracellular] + pmet_HMR_0282 [extracellular] -> eicosanoate [cytosol] | several | - | SLC27A4 | -
HMR_0282No11: (No11) | 4.62963e-05 prot_P51161 [extracellular] + pmet_HMR_0282 [extracellular] -> eicosanoate [cytosol] | several | - | FABP6 | -
HMR_0282No12: (No12) | 4.62963e-05 prot_P15090 [extracellular] + pmet_HMR_0282 [extracellular] -> eicosanoate [cytosol] | several | - | FABP4 | -
HMR_0282No13: (No13) | 4.62963e-05 prot_A6NFH5 [extracellular] + pmet_HMR_0282 [extracellular] -> eicosanoate [cytosol] | several | - | FABP12 | -
HMR_0282No14: (No14) | 4.62963e-05 prot_Q0Z7S8 [extracellular] + pmet_HMR_0282 [extracellular] -> eicosanoate [cytosol] | several | - | FABP9 | -
HMR_0288No1: (No1) | 4.62963e-05 prot_Q9Y2P4 [extracellular] + pmet_HMR_0288 [extracellular] -> (13Z)-eicosenoic acid [cytosol] | several | - | SLC27A6 | -
HMR_0288No2: (No2) | 4.62963e-05 prot_P05413 [extracellular] + pmet_HMR_0288 [extracellular] -> (13Z)-eicosenoic acid [cytosol] | several | - | FABP3 | -
HMR_0288No3: (No3) | 4.62963e-05 prot_Q6PCB7 [extracellular] + pmet_HMR_0288 [extracellular] -> (13Z)-eicosenoic acid [cytosol] | several | - | SLC27A1 | -
HMR_0288No4: (No4) | 4.62963e-05 prot_P16671 [extracellular] + pmet_HMR_0288 [extracellular] -> (13Z)-eicosenoic acid [cytosol] | several | - | CD36 | -
HMR_0288No5: (No5) | 4.62963e-05 prot_Q5K4L6 [extracellular] + pmet_HMR_0288 [extracellular] -> (13Z)-eicosenoic acid [cytosol] | several | - | SLC27A3 | -
HMR_0288No6: (No6) | 4.62963e-05 prot_P12104 [extracellular] + pmet_HMR_0288 [extracellular] -> (13Z)-eicosenoic acid [cytosol] | several | - | FABP2 | -
HMR_0288No7: (No7) | 4.62963e-05 prot_P07148 [extracellular] + pmet_HMR_0288 [extracellular] -> (13Z)-eicosenoic acid [cytosol] | several | - | FABP1 | -
HMR_0288No8: (No8) | 4.62963e-05 prot_O15540 [extracellular] + pmet_HMR_0288 [extracellular] -> (13Z)-eicosenoic acid [cytosol] | several | - | FABP7 | -
HMR_0288No9: (No9) | 4.62963e-05 prot_Q01469 [extracellular] + pmet_HMR_0288 [extracellular] -> (13Z)-eicosenoic acid [cytosol] | several | - | FABP5 | -
HMR_0288No10: (No10) | 4.62963e-05 prot_Q6P1M0 [extracellular] + pmet_HMR_0288 [extracellular] -> (13Z)-eicosenoic acid [cytosol] | several | - | SLC27A4 | -
HMR_0288No11: (No11) | 4.62963e-05 prot_P51161 [extracellular] + pmet_HMR_0288 [extracellular] -> (13Z)-eicosenoic acid [cytosol] | several | - | FABP6 | -
HMR_0288No12: (No12) | 4.62963e-05 prot_P15090 [extracellular] + pmet_HMR_0288 [extracellular] -> (13Z)-eicosenoic acid [cytosol] | several | - | FABP4 | -
HMR_0288No13: (No13) | 4.62963e-05 prot_A6NFH5 [extracellular] + pmet_HMR_0288 [extracellular] -> (13Z)-eicosenoic acid [cytosol] | several | - | FABP12 | -
HMR_0288No14: (No14) | 4.62963e-05 prot_Q0Z7S8 [extracellular] + pmet_HMR_0288 [extracellular] -> (13Z)-eicosenoic acid [cytosol] | several | - | FABP9 | -
HMR_0292No1: (No1) | 4.62963e-05 prot_Q9Y2P4 [extracellular] + pmet_HMR_0292 [extracellular] -> cis-gondoic acid [cytosol] | several | - | SLC27A6 | -
HMR_0292No2: (No2) | 4.62963e-05 prot_P05413 [extracellular] + pmet_HMR_0292 [extracellular] -> cis-gondoic acid [cytosol] | several | - | FABP3 | -
HMR_0292No3: (No3) | 4.62963e-05 prot_Q6PCB7 [extracellular] + pmet_HMR_0292 [extracellular] -> cis-gondoic acid [cytosol] | several | - | SLC27A1 | -
HMR_0292No4: (No4) | 4.62963e-05 prot_P16671 [extracellular] + pmet_HMR_0292 [extracellular] -> cis-gondoic acid [cytosol] | several | - | CD36 | -
HMR_0292No5: (No5) | 4.62963e-05 prot_Q5K4L6 [extracellular] + pmet_HMR_0292 [extracellular] -> cis-gondoic acid [cytosol] | several | - | SLC27A3 | -
HMR_0292No6: (No6) | 4.62963e-05 prot_P12104 [extracellular] + pmet_HMR_0292 [extracellular] -> cis-gondoic acid [cytosol] | several | - | FABP2 | -
HMR_0292No7: (No7) | 4.62963e-05 prot_P07148 [extracellular] + pmet_HMR_0292 [extracellular] -> cis-gondoic acid [cytosol] | several | - | FABP1 | -
HMR_0292No8: (No8) | 4.62963e-05 prot_O15540 [extracellular] + pmet_HMR_0292 [extracellular] -> cis-gondoic acid [cytosol] | several | - | FABP7 | -
HMR_0292No9: (No9) | 4.62963e-05 prot_Q01469 [extracellular] + pmet_HMR_0292 [extracellular] -> cis-gondoic acid [cytosol] | several | - | FABP5 | -
HMR_0292No10: (No10) | 4.62963e-05 prot_Q6P1M0 [extracellular] + pmet_HMR_0292 [extracellular] -> cis-gondoic acid [cytosol] | several | - | SLC27A4 | -
HMR_0292No11: (No11) | 4.62963e-05 prot_P51161 [extracellular] + pmet_HMR_0292 [extracellular] -> cis-gondoic acid [cytosol] | several | - | FABP6 | -
HMR_0292No12: (No12) | 4.62963e-05 prot_P15090 [extracellular] + pmet_HMR_0292 [extracellular] -> cis-gondoic acid [cytosol] | several | - | FABP4 | -
HMR_0292No13: (No13) | 4.62963e-05 prot_A6NFH5 [extracellular] + pmet_HMR_0292 [extracellular] -> cis-gondoic acid [cytosol] | several | - | FABP12 | -
HMR_0292No14: (No14) | 4.62963e-05 prot_Q0Z7S8 [extracellular] + pmet_HMR_0292 [extracellular] -> cis-gondoic acid [cytosol] | several | - | FABP9 | -
HMR_0296No1: (No1) | 4.62963e-05 prot_Q9Y2P4 [extracellular] + pmet_HMR_0296 [extracellular] -> 9-eicosenoic acid [cytosol] | several | - | SLC27A6 | -
HMR_0296No2: (No2) | 4.62963e-05 prot_P05413 [extracellular] + pmet_HMR_0296 [extracellular] -> 9-eicosenoic acid [cytosol] | several | - | FABP3 | -
HMR_0296No3: (No3) | 4.62963e-05 prot_Q6PCB7 [extracellular] + pmet_HMR_0296 [extracellular] -> 9-eicosenoic acid [cytosol] | several | - | SLC27A1 | -
HMR_0296No4: (No4) | 4.62963e-05 prot_P16671 [extracellular] + pmet_HMR_0296 [extracellular] -> 9-eicosenoic acid [cytosol] | several | - | CD36 | -
HMR_0296No5: (No5) | 4.62963e-05 prot_Q5K4L6 [extracellular] + pmet_HMR_0296 [extracellular] -> 9-eicosenoic acid [cytosol] | several | - | SLC27A3 | -
HMR_0296No6: (No6) | 4.62963e-05 prot_P12104 [extracellular] + pmet_HMR_0296 [extracellular] -> 9-eicosenoic acid [cytosol] | several | - | FABP2 | -
HMR_0296No7: (No7) | 4.62963e-05 prot_P07148 [extracellular] + pmet_HMR_0296 [extracellular] -> 9-eicosenoic acid [cytosol] | several | - | FABP1 | -
HMR_0296No8: (No8) | 4.62963e-05 prot_O15540 [extracellular] + pmet_HMR_0296 [extracellular] -> 9-eicosenoic acid [cytosol] | several | - | FABP7 | -
HMR_0296No9: (No9) | 4.62963e-05 prot_Q01469 [extracellular] + pmet_HMR_0296 [extracellular] -> 9-eicosenoic acid [cytosol] | several | - | FABP5 | -
HMR_0296No10: (No10) | 4.62963e-05 prot_Q6P1M0 [extracellular] + pmet_HMR_0296 [extracellular] -> 9-eicosenoic acid [cytosol] | several | - | SLC27A4 | -
HMR_0296No11: (No11) | 4.62963e-05 prot_P51161 [extracellular] + pmet_HMR_0296 [extracellular] -> 9-eicosenoic acid [cytosol] | several | - | FABP6 | -
HMR_0296No12: (No12) | 4.62963e-05 prot_P15090 [extracellular] + pmet_HMR_0296 [extracellular] -> 9-eicosenoic acid [cytosol] | several | - | FABP4 | -
HMR_0296No13: (No13) | 4.62963e-05 prot_A6NFH5 [extracellular] + pmet_HMR_0296 [extracellular] -> 9-eicosenoic acid [cytosol] | several | - | FABP12 | -
HMR_0296No14: (No14) | 4.62963e-05 prot_Q0Z7S8 [extracellular] + pmet_HMR_0296 [extracellular] -> 9-eicosenoic acid [cytosol] | several | - | FABP9 | -
HMR_0300No1: (No1) | 4.62963e-05 prot_Q9Y2P4 [extracellular] + pmet_HMR_0300 [extracellular] -> 8,11-eicosadienoic acid [cytosol] | several | - | SLC27A6 | -
HMR_0300No2: (No2) | 4.62963e-05 prot_P05413 [extracellular] + pmet_HMR_0300 [extracellular] -> 8,11-eicosadienoic acid [cytosol] | several | - | FABP3 | -
HMR_0300No3: (No3) | 4.62963e-05 prot_Q6PCB7 [extracellular] + pmet_HMR_0300 [extracellular] -> 8,11-eicosadienoic acid [cytosol] | several | - | SLC27A1 | -
HMR_0300No4: (No4) | 4.62963e-05 prot_P16671 [extracellular] + pmet_HMR_0300 [extracellular] -> 8,11-eicosadienoic acid [cytosol] | several | - | CD36 | -
HMR_0300No5: (No5) | 4.62963e-05 prot_Q5K4L6 [extracellular] + pmet_HMR_0300 [extracellular] -> 8,11-eicosadienoic acid [cytosol] | several | - | SLC27A3 | -
HMR_0300No6: (No6) | 4.62963e-05 prot_P12104 [extracellular] + pmet_HMR_0300 [extracellular] -> 8,11-eicosadienoic acid [cytosol] | several | - | FABP2 | -
HMR_0300No7: (No7) | 4.62963e-05 prot_P07148 [extracellular] + pmet_HMR_0300 [extracellular] -> 8,11-eicosadienoic acid [cytosol] | several | - | FABP1 | -
HMR_0300No8: (No8) | 4.62963e-05 prot_O15540 [extracellular] + pmet_HMR_0300 [extracellular] -> 8,11-eicosadienoic acid [cytosol] | several | - | FABP7 | -
HMR_0300No9: (No9) | 4.62963e-05 prot_Q01469 [extracellular] + pmet_HMR_0300 [extracellular] -> 8,11-eicosadienoic acid [cytosol] | several | - | FABP5 | -
HMR_0300No10: (No10) | 4.62963e-05 prot_Q6P1M0 [extracellular] + pmet_HMR_0300 [extracellular] -> 8,11-eicosadienoic acid [cytosol] | several | - | SLC27A4 | -
HMR_0300No11: (No11) | 4.62963e-05 prot_P51161 [extracellular] + pmet_HMR_0300 [extracellular] -> 8,11-eicosadienoic acid [cytosol] | several | - | FABP6 | -
HMR_0300No12: (No12) | 4.62963e-05 prot_P15090 [extracellular] + pmet_HMR_0300 [extracellular] -> 8,11-eicosadienoic acid [cytosol] | several | - | FABP4 | -
HMR_0300No13: (No13) | 4.62963e-05 prot_A6NFH5 [extracellular] + pmet_HMR_0300 [extracellular] -> 8,11-eicosadienoic acid [cytosol] | several | - | FABP12 | -
HMR_0300No14: (No14) | 4.62963e-05 prot_Q0Z7S8 [extracellular] + pmet_HMR_0300 [extracellular] -> 8,11-eicosadienoic acid [cytosol] | several | - | FABP9 | -
HMR_0304No1: (No1) | 4.62963e-05 prot_Q9Y2P4 [extracellular] + pmet_HMR_0304 [extracellular] -> mead acid [cytosol] | several | - | SLC27A6 | -
HMR_0304No2: (No2) | 4.62963e-05 prot_P05413 [extracellular] + pmet_HMR_0304 [extracellular] -> mead acid [cytosol] | several | - | FABP3 | -
HMR_0304No3: (No3) | 4.62963e-05 prot_Q6PCB7 [extracellular] + pmet_HMR_0304 [extracellular] -> mead acid [cytosol] | several | - | SLC27A1 | -
HMR_0304No4: (No4) | 4.62963e-05 prot_P16671 [extracellular] + pmet_HMR_0304 [extracellular] -> mead acid [cytosol] | several | - | CD36 | -
HMR_0304No5: (No5) | 4.62963e-05 prot_Q5K4L6 [extracellular] + pmet_HMR_0304 [extracellular] -> mead acid [cytosol] | several | - | SLC27A3 | -
HMR_0304No6: (No6) | 4.62963e-05 prot_P12104 [extracellular] + pmet_HMR_0304 [extracellular] -> mead acid [cytosol] | several | - | FABP2 | -
HMR_0304No7: (No7) | 4.62963e-05 prot_P07148 [extracellular] + pmet_HMR_0304 [extracellular] -> mead acid [cytosol] | several | - | FABP1 | -
HMR_0304No8: (No8) | 4.62963e-05 prot_O15540 [extracellular] + pmet_HMR_0304 [extracellular] -> mead acid [cytosol] | several | - | FABP7 | -
HMR_0304No9: (No9) | 4.62963e-05 prot_Q01469 [extracellular] + pmet_HMR_0304 [extracellular] -> mead acid [cytosol] | several | - | FABP5 | -
HMR_0304No10: (No10) | 4.62963e-05 prot_Q6P1M0 [extracellular] + pmet_HMR_0304 [extracellular] -> mead acid [cytosol] | several | - | SLC27A4 | -
HMR_0304No11: (No11) | 4.62963e-05 prot_P51161 [extracellular] + pmet_HMR_0304 [extracellular] -> mead acid [cytosol] | several | - | FABP6 | -
HMR_0304No12: (No12) | 4.62963e-05 prot_P15090 [extracellular] + pmet_HMR_0304 [extracellular] -> mead acid [cytosol] | several | - | FABP4 | -
HMR_0304No13: (No13) | 4.62963e-05 prot_A6NFH5 [extracellular] + pmet_HMR_0304 [extracellular] -> mead acid [cytosol] | several | - | FABP12 | -
HMR_0304No14: (No14) | 4.62963e-05 prot_Q0Z7S8 [extracellular] + pmet_HMR_0304 [extracellular] -> mead acid [cytosol] | several | - | FABP9 | -
HMR_0308No1: (No1) | 4.62963e-05 prot_Q9Y2P4 [extracellular] + pmet_HMR_0308 [extracellular] -> henicosanoic acid [cytosol] | several | - | SLC27A6 | -
HMR_0308No2: (No2) | 4.62963e-05 prot_P05413 [extracellular] + pmet_HMR_0308 [extracellular] -> henicosanoic acid [cytosol] | several | - | FABP3 | -
HMR_0308No3: (No3) | 4.62963e-05 prot_Q6PCB7 [extracellular] + pmet_HMR_0308 [extracellular] -> henicosanoic acid [cytosol] | several | - | SLC27A1 | -
HMR_0308No4: (No4) | 4.62963e-05 prot_P16671 [extracellular] + pmet_HMR_0308 [extracellular] -> henicosanoic acid [cytosol] | several | - | CD36 | -
HMR_0308No5: (No5) | 4.62963e-05 prot_Q5K4L6 [extracellular] + pmet_HMR_0308 [extracellular] -> henicosanoic acid [cytosol] | several | - | SLC27A3 | -
HMR_0308No6: (No6) | 4.62963e-05 prot_P12104 [extracellular] + pmet_HMR_0308 [extracellular] -> henicosanoic acid [cytosol] | several | - | FABP2 | -
HMR_0308No7: (No7) | 4.62963e-05 prot_P07148 [extracellular] + pmet_HMR_0308 [extracellular] -> henicosanoic acid [cytosol] | several | - | FABP1 | -
HMR_0308No8: (No8) | 4.62963e-05 prot_O15540 [extracellular] + pmet_HMR_0308 [extracellular] -> henicosanoic acid [cytosol] | several | - | FABP7 | -
HMR_0308No9: (No9) | 4.62963e-05 prot_Q01469 [extracellular] + pmet_HMR_0308 [extracellular] -> henicosanoic acid [cytosol] | several | - | FABP5 | -
HMR_0308No10: (No10) | 4.62963e-05 prot_Q6P1M0 [extracellular] + pmet_HMR_0308 [extracellular] -> henicosanoic acid [cytosol] | several | - | SLC27A4 | -
HMR_0308No11: (No11) | 4.62963e-05 prot_P51161 [extracellular] + pmet_HMR_0308 [extracellular] -> henicosanoic acid [cytosol] | several | - | FABP6 | -
HMR_0308No12: (No12) | 4.62963e-05 prot_P15090 [extracellular] + pmet_HMR_0308 [extracellular] -> henicosanoic acid [cytosol] | several | - | FABP4 | -
HMR_0308No13: (No13) | 4.62963e-05 prot_A6NFH5 [extracellular] + pmet_HMR_0308 [extracellular] -> henicosanoic acid [cytosol] | several | - | FABP12 | -
HMR_0308No14: (No14) | 4.62963e-05 prot_Q0Z7S8 [extracellular] + pmet_HMR_0308 [extracellular] -> henicosanoic acid [cytosol] | several | - | FABP9 | -
HMR_0312No1: (No1) | 4.62963e-05 prot_Q9Y2P4 [extracellular] + pmet_HMR_0312 [extracellular] -> behenic acid [cytosol] | several | - | SLC27A6 | -
HMR_0312No2: (No2) | 4.62963e-05 prot_P05413 [extracellular] + pmet_HMR_0312 [extracellular] -> behenic acid [cytosol] | several | - | FABP3 | -
HMR_0312No3: (No3) | 4.62963e-05 prot_Q6PCB7 [extracellular] + pmet_HMR_0312 [extracellular] -> behenic acid [cytosol] | several | - | SLC27A1 | -
HMR_0312No4: (No4) | 4.62963e-05 prot_P16671 [extracellular] + pmet_HMR_0312 [extracellular] -> behenic acid [cytosol] | several | - | CD36 | -
HMR_0312No5: (No5) | 4.62963e-05 prot_Q5K4L6 [extracellular] + pmet_HMR_0312 [extracellular] -> behenic acid [cytosol] | several | - | SLC27A3 | -
HMR_0312No6: (No6) | 4.62963e-05 prot_P12104 [extracellular] + pmet_HMR_0312 [extracellular] -> behenic acid [cytosol] | several | - | FABP2 | -
HMR_0312No7: (No7) | 4.62963e-05 prot_P07148 [extracellular] + pmet_HMR_0312 [extracellular] -> behenic acid [cytosol] | several | - | FABP1 | -
HMR_0312No8: (No8) | 4.62963e-05 prot_O15540 [extracellular] + pmet_HMR_0312 [extracellular] -> behenic acid [cytosol] | several | - | FABP7 | -
HMR_0312No9: (No9) | 4.62963e-05 prot_Q01469 [extracellular] + pmet_HMR_0312 [extracellular] -> behenic acid [cytosol] | several | - | FABP5 | -
HMR_0312No10: (No10) | 4.62963e-05 prot_Q6P1M0 [extracellular] + pmet_HMR_0312 [extracellular] -> behenic acid [cytosol] | several | - | SLC27A4 | -
HMR_0312No11: (No11) | 4.62963e-05 prot_P51161 [extracellular] + pmet_HMR_0312 [extracellular] -> behenic acid [cytosol] | several | - | FABP6 | -
HMR_0312No12: (No12) | 4.62963e-05 prot_P15090 [extracellular] + pmet_HMR_0312 [extracellular] -> behenic acid [cytosol] | several | - | FABP4 | -
HMR_0312No13: (No13) | 4.62963e-05 prot_A6NFH5 [extracellular] + pmet_HMR_0312 [extracellular] -> behenic acid [cytosol] | several | - | FABP12 | -
HMR_0312No14: (No14) | 4.62963e-05 prot_Q0Z7S8 [extracellular] + pmet_HMR_0312 [extracellular] -> behenic acid [cytosol] | several | - | FABP9 | -
HMR_0318No1: (No1) | 4.62963e-05 prot_Q9Y2P4 [extracellular] + pmet_HMR_0318 [extracellular] -> cis-erucic acid [cytosol] | several | - | SLC27A6 | -
HMR_0318No2: (No2) | 4.62963e-05 prot_P05413 [extracellular] + pmet_HMR_0318 [extracellular] -> cis-erucic acid [cytosol] | several | - | FABP3 | -
HMR_0318No3: (No3) | 4.62963e-05 prot_Q6PCB7 [extracellular] + pmet_HMR_0318 [extracellular] -> cis-erucic acid [cytosol] | several | - | SLC27A1 | -
HMR_0318No4: (No4) | 4.62963e-05 prot_P16671 [extracellular] + pmet_HMR_0318 [extracellular] -> cis-erucic acid [cytosol] | several | - | CD36 | -
HMR_0318No5: (No5) | 4.62963e-05 prot_Q5K4L6 [extracellular] + pmet_HMR_0318 [extracellular] -> cis-erucic acid [cytosol] | several | - | SLC27A3 | -
HMR_0318No6: (No6) | 4.62963e-05 prot_P12104 [extracellular] + pmet_HMR_0318 [extracellular] -> cis-erucic acid [cytosol] | several | - | FABP2 | -
HMR_0318No7: (No7) | 4.62963e-05 prot_P07148 [extracellular] + pmet_HMR_0318 [extracellular] -> cis-erucic acid [cytosol] | several | - | FABP1 | -
HMR_0318No8: (No8) | 4.62963e-05 prot_O15540 [extracellular] + pmet_HMR_0318 [extracellular] -> cis-erucic acid [cytosol] | several | - | FABP7 | -
HMR_0318No9: (No9) | 4.62963e-05 prot_Q01469 [extracellular] + pmet_HMR_0318 [extracellular] -> cis-erucic acid [cytosol] | several | - | FABP5 | -
HMR_0318No10: (No10) | 4.62963e-05 prot_Q6P1M0 [extracellular] + pmet_HMR_0318 [extracellular] -> cis-erucic acid [cytosol] | several | - | SLC27A4 | -
HMR_0318No11: (No11) | 4.62963e-05 prot_P51161 [extracellular] + pmet_HMR_0318 [extracellular] -> cis-erucic acid [cytosol] | several | - | FABP6 | -
HMR_0318No12: (No12) | 4.62963e-05 prot_P15090 [extracellular] + pmet_HMR_0318 [extracellular] -> cis-erucic acid [cytosol] | several | - | FABP4 | -
HMR_0318No13: (No13) | 4.62963e-05 prot_A6NFH5 [extracellular] + pmet_HMR_0318 [extracellular] -> cis-erucic acid [cytosol] | several | - | FABP12 | -
HMR_0318No14: (No14) | 4.62963e-05 prot_Q0Z7S8 [extracellular] + pmet_HMR_0318 [extracellular] -> cis-erucic acid [cytosol] | several | - | FABP9 | -
HMR_0322No1: (No1) | 4.62963e-05 prot_Q9Y2P4 [extracellular] + pmet_HMR_0322 [extracellular] -> cis-cetoleic acid [cytosol] | several | - | SLC27A6 | -
HMR_0322No2: (No2) | 4.62963e-05 prot_P05413 [extracellular] + pmet_HMR_0322 [extracellular] -> cis-cetoleic acid [cytosol] | several | - | FABP3 | -
HMR_0322No3: (No3) | 4.62963e-05 prot_Q6PCB7 [extracellular] + pmet_HMR_0322 [extracellular] -> cis-cetoleic acid [cytosol] | several | - | SLC27A1 | -
HMR_0322No4: (No4) | 4.62963e-05 prot_P16671 [extracellular] + pmet_HMR_0322 [extracellular] -> cis-cetoleic acid [cytosol] | several | - | CD36 | -
HMR_0322No5: (No5) | 4.62963e-05 prot_Q5K4L6 [extracellular] + pmet_HMR_0322 [extracellular] -> cis-cetoleic acid [cytosol] | several | - | SLC27A3 | -
HMR_0322No6: (No6) | 4.62963e-05 prot_P12104 [extracellular] + pmet_HMR_0322 [extracellular] -> cis-cetoleic acid [cytosol] | several | - | FABP2 | -
HMR_0322No7: (No7) | 4.62963e-05 prot_P07148 [extracellular] + pmet_HMR_0322 [extracellular] -> cis-cetoleic acid [cytosol] | several | - | FABP1 | -
HMR_0322No8: (No8) | 4.62963e-05 prot_O15540 [extracellular] + pmet_HMR_0322 [extracellular] -> cis-cetoleic acid [cytosol] | several | - | FABP7 | -
HMR_0322No9: (No9) | 4.62963e-05 prot_Q01469 [extracellular] + pmet_HMR_0322 [extracellular] -> cis-cetoleic acid [cytosol] | several | - | FABP5 | -
HMR_0322No10: (No10) | 4.62963e-05 prot_Q6P1M0 [extracellular] + pmet_HMR_0322 [extracellular] -> cis-cetoleic acid [cytosol] | several | - | SLC27A4 | -
HMR_0322No11: (No11) | 4.62963e-05 prot_P51161 [extracellular] + pmet_HMR_0322 [extracellular] -> cis-cetoleic acid [cytosol] | several | - | FABP6 | -
HMR_0322No12: (No12) | 4.62963e-05 prot_P15090 [extracellular] + pmet_HMR_0322 [extracellular] -> cis-cetoleic acid [cytosol] | several | - | FABP4 | -
HMR_0322No13: (No13) | 4.62963e-05 prot_A6NFH5 [extracellular] + pmet_HMR_0322 [extracellular] -> cis-cetoleic acid [cytosol] | several | - | FABP12 | -
HMR_0322No14: (No14) | 4.62963e-05 prot_Q0Z7S8 [extracellular] + pmet_HMR_0322 [extracellular] -> cis-cetoleic acid [cytosol] | several | - | FABP9 | -
HMR_0326No1: (No1) | 4.62963e-05 prot_Q9Y2P4 [extracellular] + pmet_HMR_0326 [extracellular] -> tricosanoic acid [cytosol] | several | - | SLC27A6 | -
HMR_0326No2: (No2) | 4.62963e-05 prot_P05413 [extracellular] + pmet_HMR_0326 [extracellular] -> tricosanoic acid [cytosol] | several | - | FABP3 | -
HMR_0326No3: (No3) | 4.62963e-05 prot_Q6PCB7 [extracellular] + pmet_HMR_0326 [extracellular] -> tricosanoic acid [cytosol] | several | - | SLC27A1 | -
HMR_0326No4: (No4) | 4.62963e-05 prot_P16671 [extracellular] + pmet_HMR_0326 [extracellular] -> tricosanoic acid [cytosol] | several | - | CD36 | -
HMR_0326No5: (No5) | 4.62963e-05 prot_Q5K4L6 [extracellular] + pmet_HMR_0326 [extracellular] -> tricosanoic acid [cytosol] | several | - | SLC27A3 | -
HMR_0326No6: (No6) | 4.62963e-05 prot_P12104 [extracellular] + pmet_HMR_0326 [extracellular] -> tricosanoic acid [cytosol] | several | - | FABP2 | -
HMR_0326No7: (No7) | 4.62963e-05 prot_P07148 [extracellular] + pmet_HMR_0326 [extracellular] -> tricosanoic acid [cytosol] | several | - | FABP1 | -
HMR_0326No8: (No8) | 4.62963e-05 prot_O15540 [extracellular] + pmet_HMR_0326 [extracellular] -> tricosanoic acid [cytosol] | several | - | FABP7 | -
HMR_0326No9: (No9) | 4.62963e-05 prot_Q01469 [extracellular] + pmet_HMR_0326 [extracellular] -> tricosanoic acid [cytosol] | several | - | FABP5 | -
HMR_0326No10: (No10) | 4.62963e-05 prot_Q6P1M0 [extracellular] + pmet_HMR_0326 [extracellular] -> tricosanoic acid [cytosol] | several | - | SLC27A4 | -
HMR_0326No11: (No11) | 4.62963e-05 prot_P51161 [extracellular] + pmet_HMR_0326 [extracellular] -> tricosanoic acid [cytosol] | several | - | FABP6 | -
HMR_0326No12: (No12) | 4.62963e-05 prot_P15090 [extracellular] + pmet_HMR_0326 [extracellular] -> tricosanoic acid [cytosol] | several | - | FABP4 | -
HMR_0326No13: (No13) | 4.62963e-05 prot_A6NFH5 [extracellular] + pmet_HMR_0326 [extracellular] -> tricosanoic acid [cytosol] | several | - | FABP12 | -
HMR_0326No14: (No14) | 4.62963e-05 prot_Q0Z7S8 [extracellular] + pmet_HMR_0326 [extracellular] -> tricosanoic acid [cytosol] | several | - | FABP9 | -
HMR_0330No1: (No1) | 4.62963e-05 prot_Q9Y2P4 [extracellular] + pmet_HMR_0330 [extracellular] -> lignocerate [cytosol] | several | - | SLC27A6 | -
HMR_0330No2: (No2) | 4.62963e-05 prot_P05413 [extracellular] + pmet_HMR_0330 [extracellular] -> lignocerate [cytosol] | several | - | FABP3 | -
HMR_0330No3: (No3) | 4.62963e-05 prot_Q6PCB7 [extracellular] + pmet_HMR_0330 [extracellular] -> lignocerate [cytosol] | several | - | SLC27A1 | -
HMR_0330No4: (No4) | 4.62963e-05 prot_P16671 [extracellular] + pmet_HMR_0330 [extracellular] -> lignocerate [cytosol] | several | - | CD36 | -
HMR_0330No5: (No5) | 4.62963e-05 prot_Q5K4L6 [extracellular] + pmet_HMR_0330 [extracellular] -> lignocerate [cytosol] | several | - | SLC27A3 | -
HMR_0330No6: (No6) | 4.62963e-05 prot_P12104 [extracellular] + pmet_HMR_0330 [extracellular] -> lignocerate [cytosol] | several | - | FABP2 | -
HMR_0330No7: (No7) | 4.62963e-05 prot_P07148 [extracellular] + pmet_HMR_0330 [extracellular] -> lignocerate [cytosol] | several | - | FABP1 | -
HMR_0330No8: (No8) | 4.62963e-05 prot_O15540 [extracellular] + pmet_HMR_0330 [extracellular] -> lignocerate [cytosol] | several | - | FABP7 | -
HMR_0330No9: (No9) | 4.62963e-05 prot_Q01469 [extracellular] + pmet_HMR_0330 [extracellular] -> lignocerate [cytosol] | several | - | FABP5 | -
HMR_0330No10: (No10) | 4.62963e-05 prot_Q6P1M0 [extracellular] + pmet_HMR_0330 [extracellular] -> lignocerate [cytosol] | several | - | SLC27A4 | -
HMR_0330No11: (No11) | 4.62963e-05 prot_P51161 [extracellular] + pmet_HMR_0330 [extracellular] -> lignocerate [cytosol] | several | - | FABP6 | -
HMR_0330No12: (No12) | 4.62963e-05 prot_P15090 [extracellular] + pmet_HMR_0330 [extracellular] -> lignocerate [cytosol] | several | - | FABP4 | -
HMR_0330No13: (No13) | 4.62963e-05 prot_A6NFH5 [extracellular] + pmet_HMR_0330 [extracellular] -> lignocerate [cytosol] | several | - | FABP12 | -
HMR_0330No14: (No14) | 4.62963e-05 prot_Q0Z7S8 [extracellular] + pmet_HMR_0330 [extracellular] -> lignocerate [cytosol] | several | - | FABP9 | -
HMR_0336No1: (No1) | 4.62963e-05 prot_Q9Y2P4 [extracellular] + pmet_HMR_0336 [extracellular] -> nervonic acid [cytosol] | several | - | SLC27A6 | -
HMR_0336No2: (No2) | 4.62963e-05 prot_P05413 [extracellular] + pmet_HMR_0336 [extracellular] -> nervonic acid [cytosol] | several | - | FABP3 | -
HMR_0336No3: (No3) | 4.62963e-05 prot_Q6PCB7 [extracellular] + pmet_HMR_0336 [extracellular] -> nervonic acid [cytosol] | several | - | SLC27A1 | -
HMR_0336No4: (No4) | 4.62963e-05 prot_P16671 [extracellular] + pmet_HMR_0336 [extracellular] -> nervonic acid [cytosol] | several | - | CD36 | -
HMR_0336No5: (No5) | 4.62963e-05 prot_Q5K4L6 [extracellular] + pmet_HMR_0336 [extracellular] -> nervonic acid [cytosol] | several | - | SLC27A3 | -
HMR_0336No6: (No6) | 4.62963e-05 prot_P12104 [extracellular] + pmet_HMR_0336 [extracellular] -> nervonic acid [cytosol] | several | - | FABP2 | -
HMR_0336No7: (No7) | 4.62963e-05 prot_P07148 [extracellular] + pmet_HMR_0336 [extracellular] -> nervonic acid [cytosol] | several | - | FABP1 | -
HMR_0336No8: (No8) | 4.62963e-05 prot_O15540 [extracellular] + pmet_HMR_0336 [extracellular] -> nervonic acid [cytosol] | several | - | FABP7 | -
HMR_0336No9: (No9) | 4.62963e-05 prot_Q01469 [extracellular] + pmet_HMR_0336 [extracellular] -> nervonic acid [cytosol] | several | - | FABP5 | -
HMR_0336No10: (No10) | 4.62963e-05 prot_Q6P1M0 [extracellular] + pmet_HMR_0336 [extracellular] -> nervonic acid [cytosol] | several | - | SLC27A4 | -
HMR_0336No11: (No11) | 4.62963e-05 prot_P51161 [extracellular] + pmet_HMR_0336 [extracellular] -> nervonic acid [cytosol] | several | - | FABP6 | -
HMR_0336No12: (No12) | 4.62963e-05 prot_P15090 [extracellular] + pmet_HMR_0336 [extracellular] -> nervonic acid [cytosol] | several | - | FABP4 | -
HMR_0336No13: (No13) | 4.62963e-05 prot_A6NFH5 [extracellular] + pmet_HMR_0336 [extracellular] -> nervonic acid [cytosol] | several | - | FABP12 | -
HMR_0336No14: (No14) | 4.62963e-05 prot_Q0Z7S8 [extracellular] + pmet_HMR_0336 [extracellular] -> nervonic acid [cytosol] | several | - | FABP9 | -
HMR_0340No1: (No1) | 4.62963e-05 prot_Q9Y2P4 [extracellular] + pmet_HMR_0340 [extracellular] -> cerotic acid [cytosol] | several | - | SLC27A6 | -
HMR_0340No2: (No2) | 4.62963e-05 prot_P05413 [extracellular] + pmet_HMR_0340 [extracellular] -> cerotic acid [cytosol] | several | - | FABP3 | -
HMR_0340No3: (No3) | 4.62963e-05 prot_Q6PCB7 [extracellular] + pmet_HMR_0340 [extracellular] -> cerotic acid [cytosol] | several | - | SLC27A1 | -
HMR_0340No4: (No4) | 4.62963e-05 prot_P16671 [extracellular] + pmet_HMR_0340 [extracellular] -> cerotic acid [cytosol] | several | - | CD36 | -
HMR_0340No5: (No5) | 4.62963e-05 prot_Q5K4L6 [extracellular] + pmet_HMR_0340 [extracellular] -> cerotic acid [cytosol] | several | - | SLC27A3 | -
HMR_0340No6: (No6) | 4.62963e-05 prot_P12104 [extracellular] + pmet_HMR_0340 [extracellular] -> cerotic acid [cytosol] | several | - | FABP2 | -
HMR_0340No7: (No7) | 4.62963e-05 prot_P07148 [extracellular] + pmet_HMR_0340 [extracellular] -> cerotic acid [cytosol] | several | - | FABP1 | -
HMR_0340No8: (No8) | 4.62963e-05 prot_O15540 [extracellular] + pmet_HMR_0340 [extracellular] -> cerotic acid [cytosol] | several | - | FABP7 | -
HMR_0340No9: (No9) | 4.62963e-05 prot_Q01469 [extracellular] + pmet_HMR_0340 [extracellular] -> cerotic acid [cytosol] | several | - | FABP5 | -
HMR_0340No10: (No10) | 4.62963e-05 prot_Q6P1M0 [extracellular] + pmet_HMR_0340 [extracellular] -> cerotic acid [cytosol] | several | - | SLC27A4 | -
HMR_0340No11: (No11) | 4.62963e-05 prot_P51161 [extracellular] + pmet_HMR_0340 [extracellular] -> cerotic acid [cytosol] | several | - | FABP6 | -
HMR_0340No12: (No12) | 4.62963e-05 prot_P15090 [extracellular] + pmet_HMR_0340 [extracellular] -> cerotic acid [cytosol] | several | - | FABP4 | -
HMR_0340No13: (No13) | 4.62963e-05 prot_A6NFH5 [extracellular] + pmet_HMR_0340 [extracellular] -> cerotic acid [cytosol] | several | - | FABP12 | -
HMR_0340No14: (No14) | 4.62963e-05 prot_Q0Z7S8 [extracellular] + pmet_HMR_0340 [extracellular] -> cerotic acid [cytosol] | several | - | FABP9 | -
HMR_0344No1: (No1) | 4.62963e-05 prot_Q9Y2P4 [extracellular] + pmet_HMR_0344 [extracellular] -> ximenic acid [cytosol] | several | - | SLC27A6 | -
HMR_0344No2: (No2) | 4.62963e-05 prot_P05413 [extracellular] + pmet_HMR_0344 [extracellular] -> ximenic acid [cytosol] | several | - | FABP3 | -
HMR_0344No3: (No3) | 4.62963e-05 prot_Q6PCB7 [extracellular] + pmet_HMR_0344 [extracellular] -> ximenic acid [cytosol] | several | - | SLC27A1 | -
HMR_0344No4: (No4) | 4.62963e-05 prot_P16671 [extracellular] + pmet_HMR_0344 [extracellular] -> ximenic acid [cytosol] | several | - | CD36 | -
HMR_0344No5: (No5) | 4.62963e-05 prot_Q5K4L6 [extracellular] + pmet_HMR_0344 [extracellular] -> ximenic acid [cytosol] | several | - | SLC27A3 | -
HMR_0344No6: (No6) | 4.62963e-05 prot_P12104 [extracellular] + pmet_HMR_0344 [extracellular] -> ximenic acid [cytosol] | several | - | FABP2 | -
HMR_0344No7: (No7) | 4.62963e-05 prot_P07148 [extracellular] + pmet_HMR_0344 [extracellular] -> ximenic acid [cytosol] | several | - | FABP1 | -
HMR_0344No8: (No8) | 4.62963e-05 prot_O15540 [extracellular] + pmet_HMR_0344 [extracellular] -> ximenic acid [cytosol] | several | - | FABP7 | -
HMR_0344No9: (No9) | 4.62963e-05 prot_Q01469 [extracellular] + pmet_HMR_0344 [extracellular] -> ximenic acid [cytosol] | several | - | FABP5 | -
HMR_0344No10: (No10) | 4.62963e-05 prot_Q6P1M0 [extracellular] + pmet_HMR_0344 [extracellular] -> ximenic acid [cytosol] | several | - | SLC27A4 | -
HMR_0344No11: (No11) | 4.62963e-05 prot_P51161 [extracellular] + pmet_HMR_0344 [extracellular] -> ximenic acid [cytosol] | several | - | FABP6 | -
HMR_0344No12: (No12) | 4.62963e-05 prot_P15090 [extracellular] + pmet_HMR_0344 [extracellular] -> ximenic acid [cytosol] | several | - | FABP4 | -
HMR_0344No13: (No13) | 4.62963e-05 prot_A6NFH5 [extracellular] + pmet_HMR_0344 [extracellular] -> ximenic acid [cytosol] | several | - | FABP12 | -
HMR_0344No14: (No14) | 4.62963e-05 prot_Q0Z7S8 [extracellular] + pmet_HMR_0344 [extracellular] -> ximenic acid [cytosol] | several | - | FABP9 | -
HMR_0348No1: (No1) | 4.62963e-05 prot_Q9Y2P4 [extracellular] + pmet_HMR_0348 [extracellular] -> linolenate [cytosol] | several | - | SLC27A6 | -
HMR_0348No2: (No2) | 4.62963e-05 prot_P05413 [extracellular] + pmet_HMR_0348 [extracellular] -> linolenate [cytosol] | several | - | FABP3 | -
HMR_0348No3: (No3) | 4.62963e-05 prot_Q6PCB7 [extracellular] + pmet_HMR_0348 [extracellular] -> linolenate [cytosol] | several | - | SLC27A1 | -
HMR_0348No4: (No4) | 4.62963e-05 prot_P16671 [extracellular] + pmet_HMR_0348 [extracellular] -> linolenate [cytosol] | several | - | CD36 | -
HMR_0348No5: (No5) | 4.62963e-05 prot_Q5K4L6 [extracellular] + pmet_HMR_0348 [extracellular] -> linolenate [cytosol] | several | - | SLC27A3 | -
HMR_0348No6: (No6) | 4.62963e-05 prot_P12104 [extracellular] + pmet_HMR_0348 [extracellular] -> linolenate [cytosol] | several | - | FABP2 | -
HMR_0348No7: (No7) | 4.62963e-05 prot_P07148 [extracellular] + pmet_HMR_0348 [extracellular] -> linolenate [cytosol] | several | - | FABP1 | -
HMR_0348No8: (No8) | 4.62963e-05 prot_O15540 [extracellular] + pmet_HMR_0348 [extracellular] -> linolenate [cytosol] | several | - | FABP7 | -
HMR_0348No9: (No9) | 4.62963e-05 prot_Q01469 [extracellular] + pmet_HMR_0348 [extracellular] -> linolenate [cytosol] | several | - | FABP5 | -
HMR_0348No10: (No10) | 4.62963e-05 prot_Q6P1M0 [extracellular] + pmet_HMR_0348 [extracellular] -> linolenate [cytosol] | several | - | SLC27A4 | -
HMR_0348No11: (No11) | 4.62963e-05 prot_P51161 [extracellular] + pmet_HMR_0348 [extracellular] -> linolenate [cytosol] | several | - | FABP6 | -
HMR_0348No12: (No12) | 4.62963e-05 prot_P15090 [extracellular] + pmet_HMR_0348 [extracellular] -> linolenate [cytosol] | several | - | FABP4 | -
HMR_0348No13: (No13) | 4.62963e-05 prot_A6NFH5 [extracellular] + pmet_HMR_0348 [extracellular] -> linolenate [cytosol] | several | - | FABP12 | -
HMR_0348No14: (No14) | 4.62963e-05 prot_Q0Z7S8 [extracellular] + pmet_HMR_0348 [extracellular] -> linolenate [cytosol] | several | - | FABP9 | -
HMR_0352No1: (No1) | 4.62963e-05 prot_Q9Y2P4 [extracellular] + pmet_HMR_0352 [extracellular] -> stearidonic acid [cytosol] | several | - | SLC27A6 | -
HMR_0352No2: (No2) | 4.62963e-05 prot_P05413 [extracellular] + pmet_HMR_0352 [extracellular] -> stearidonic acid [cytosol] | several | - | FABP3 | -
HMR_0352No3: (No3) | 4.62963e-05 prot_Q6PCB7 [extracellular] + pmet_HMR_0352 [extracellular] -> stearidonic acid [cytosol] | several | - | SLC27A1 | -
HMR_0352No4: (No4) | 4.62963e-05 prot_P16671 [extracellular] + pmet_HMR_0352 [extracellular] -> stearidonic acid [cytosol] | several | - | CD36 | -
HMR_0352No5: (No5) | 4.62963e-05 prot_Q5K4L6 [extracellular] + pmet_HMR_0352 [extracellular] -> stearidonic acid [cytosol] | several | - | SLC27A3 | -
HMR_0352No6: (No6) | 4.62963e-05 prot_P12104 [extracellular] + pmet_HMR_0352 [extracellular] -> stearidonic acid [cytosol] | several | - | FABP2 | -
HMR_0352No7: (No7) | 4.62963e-05 prot_P07148 [extracellular] + pmet_HMR_0352 [extracellular] -> stearidonic acid [cytosol] | several | - | FABP1 | -
HMR_0352No8: (No8) | 4.62963e-05 prot_O15540 [extracellular] + pmet_HMR_0352 [extracellular] -> stearidonic acid [cytosol] | several | - | FABP7 | -
HMR_0352No9: (No9) | 4.62963e-05 prot_Q01469 [extracellular] + pmet_HMR_0352 [extracellular] -> stearidonic acid [cytosol] | several | - | FABP5 | -
HMR_0352No10: (No10) | 4.62963e-05 prot_Q6P1M0 [extracellular] + pmet_HMR_0352 [extracellular] -> stearidonic acid [cytosol] | several | - | SLC27A4 | -
HMR_0352No11: (No11) | 4.62963e-05 prot_P51161 [extracellular] + pmet_HMR_0352 [extracellular] -> stearidonic acid [cytosol] | several | - | FABP6 | -
HMR_0352No12: (No12) | 4.62963e-05 prot_P15090 [extracellular] + pmet_HMR_0352 [extracellular] -> stearidonic acid [cytosol] | several | - | FABP4 | -
HMR_0352No13: (No13) | 4.62963e-05 prot_A6NFH5 [extracellular] + pmet_HMR_0352 [extracellular] -> stearidonic acid [cytosol] | several | - | FABP12 | -
HMR_0352No14: (No14) | 4.62963e-05 prot_Q0Z7S8 [extracellular] + pmet_HMR_0352 [extracellular] -> stearidonic acid [cytosol] | several | - | FABP9 | -
HMR_0356No1: (No1) | 4.62963e-05 prot_Q9Y2P4 [extracellular] + pmet_HMR_0356 [extracellular] -> omega-3-arachidonic acid [cytosol] | several | - | SLC27A6 | -